One subsystem of Psychrobacter_sp_A36_bc80_testmultiplegenomes (TheMEMOLab/SalmonMicrobialGenomeAtlas_SMGA), a genome-scale metabolic model of an organism or community that the file does not name: 5 reactions and 7 genes.

1. D-Fructose 1-Phosphate D-Glyceraldehyde-3-Phosphate-Lyase, EC 4.1.2.13
   D-Fructose 1-phosphate <=> Dihydroxyacetone phosphate + D-Glyceraldehyde  (cytosol)
   Genes: Psychrobacter_sp._A36_bc80__testmultiplegenomes.RAST.CDS.3314 or Psychrobacter_sp._A36_bc80__testmultiplegenomes.RAST.CDS.3315 or Psychrobacter_sp._A36_bc80__testmultiplegenomes.RAST.CDS.3313

2. mannose-1-phosphate guanylyltransferase, EC 2.7.7.13
   GTP + H+ + D-Mannose 1-phosphate => GDP-alpha-D-mannose(2-) + Diphosphate  (cytosol)
   Genes: Psychrobacter_sp._A36_bc80__testmultiplegenomes.RAST.CDS.477

3. Mannose-1-Phosphate Guanylyltransferase (GDP), EC 2.7.7.22
   GDP + H+ + D-Mannose 1-phosphate => GDP-alpha-D-mannose(2-) + phosphate  (cytosol)
   Genes: Psychrobacter_sp._A36_bc80__testmultiplegenomes.RAST.CDS.477

4. Phosphomannomutase, EC 5.4.2.8
   D-Mannose 1-phosphate <=> D-Mannose 6-phosphate  (cytosol)
   Genes: Psychrobacter_sp._A36_bc80__testmultiplegenomes.RAST.CDS.3665 or Psychrobacter_sp._A36_bc80__testmultiplegenomes.RAST.CDS.457 or Psychrobacter_sp._A36_bc80__testmultiplegenomes.RAST.CDS.458

5. Mannose-6-Phosphate Isomerase, EC 5.3.1.8
   D-Mannose 6-phosphate <=> D-Fructose 6-phosphate  (cytosol)
   Genes: Psychrobacter_sp._A36_bc80__testmultiplegenomes.RAST.CDS.477

Genes: Psychrobacter_sp._A36_bc80__testmultiplegenomes.RAST.CDS.3314, Psychrobacter_sp._A36_bc80__testmultiplegenomes.RAST.CDS.3315, Psychrobacter_sp._A36_bc80__testmultiplegenomes.RAST.CDS.3313, Psychrobacter_sp._A36_bc80__testmultiplegenomes.RAST.CDS.477, Psychrobacter_sp._A36_bc80__testmultiplegenomes.RAST.CDS.3665, Psychrobacter_sp._A36_bc80__testmultiplegenomes.RAST.CDS.457, Psychrobacter_sp._A36_bc80__testmultiplegenomes.RAST.CDS.458

Subsystem: Fructose and mannose metabolism